Organism: Saccharomyces cerevisiae S288C
Source: YMDB

## Proteins
Probable 1-acyl-sn-glycerol-3-phosphate acyltransferase (SLC1, YDL052C, P33333); Glycerol-3-phosphate O-acyltransferase 1 (GPT1, YBL011W, P32784); Glycerol-3-phosphate O-acyltransferase 2 (GPT2, YKR067W, P36148); Lysophospholipid acyltransferase (ALE1, YOR175C, Q08548); CDP-diacylglycerol--glycerol-3-phosphate 3-phosphatidyltransferase (PGS1, YCL004W, P25578); Phosphatidate cytidylyltransferase (CDS1, YBR029C, P38221); Cardiolipin synthase (CRD1, YDL142C, Q07560); Lipase 5 (TGL5, YOR081C, Q12043); Lipase 4 (TGL4, YKR089C, P36165); Phosphatidylglycerophosphatase GEP4, mitochondrial (GEP4, YHR100C, P38812); Taz1p (N1NWI7); Cld1p (N1P9W4); Mitochondrial distribution and morphology protein 35 (MDM35, YKL053C-A, O60200); Mitochondrial distribution and morphology protein 10 (MDM10, YAL010C, P18409); Maintenance of mitochondrial morphology protein 1 (MMM1, YLL006W, P41800); Mitochondrial distribution and morphology protein 34 (MDM34, YGL219C, P53083); Phosphatidate cytidylyltransferase, mitochondrial (TAM41, YGR046W, P53230); Protein UPS1, mitochondrial (UPS1, YLR193C, Q05776); Lysophosphatidic acid:oleoyl-CoA acyltransferase 1 (LOA1, YPR139C, Q06508); Mitochondrial distribution and morphology protein 12 (MDM12, YOL009C, Q92328)

## Metabolites
Coenzyme A; Glycerol 3-phosphate; Pyrophosphate; LPA(16:0/0:0); Cytidine triphosphate; Palmityl-CoA; Dihydroxyacetone phosphate; Cytidine monophosphate; NADPH; NADP; hexadec-2-enoyl-CoA; palmitoyl-CoA; hydron; water; phosphate; PA(16:0/16:1(9Z)); CL(10:0/14:0/16:1(11Z)/26:0); 1-MLCL(0:0/16:0/16:0/16:0); 2-MLCL(16:0/16:0/16:0/0:0); CDP-DG(10:0/14:0); CDP-DG(16:1(11Z)/26:0); PA(10:0/14:0); PGP(16:0/16:0); PG(16:0/16:0); Glycerone phosphate

## Reactions of these enzymes among the pathway's metabolites
1. PA(10:0/14:0) + Hydrogen Ion + Cytidine triphosphate => Pyrophosphate + CDP-DG(10:0/14:0); enzyme: Phosphatidate cytidylyltransferase (CDS1), Phosphatidate cytidylyltransferase, mitochondrial (TAM41)
2. CDP-DG(10:0/14:0) + Glycerol 3-phosphate => PGP(16:0/16:0) + Hydrogen Ion + Cytidine monophosphate; enzyme: CDP-diacylglycerol--glycerol-3-phosphate 3-phosphatidyltransferase (PGS1)
3. PGP(16:0/16:0) + water => phosphate + PG(16:0/16:0); enzyme: Phosphatidylglycerophosphatase GEP4, mitochondrial (GEP4)
4. PG(16:0/16:0) + CDP-DG(16:1(11Z)/26:0) => Cytidine monophosphate + Hydrogen Ion + CL(10:0/14:0/16:1(11Z)/26:0); enzyme: Cardiolipin synthase (CRD1)
5. CL(10:0/14:0/16:1(11Z)/26:0) => 1-MLCL(0:0/16:0/16:0/16:0); enzyme: Cld1p (N1P9W4)
6. 2-MLCL(16:0/16:0/16:0/0:0) => CL(10:0/14:0/16:1(11Z)/26:0); enzyme: Taz1p (N1NWI7)

Pathway: Cardiolipin Biosynthesis CL(10:0/14:0/16:1(11Z)/26:0) (PW004108)